GCA_001729785.1 (dienerlab/2026_strain_course): L-lyxose degradation
Organism: an organism or community that the file does not name
5 reactions and 7 genes.

- ATP + L-Lyxulose -> H+ + ADP + L-Xylulose 5-phosphate in the cytosol. ATP:L-xylulose 5-phosphotransferase (EC 2.7.1.53), encoded by CP017183_1_4136.
- L-ribulose-5-phosphate <-> L-Xylulose 5-phosphate in the cytosol. L-ribulose-5-phosphate 3-epimerase (EC 5.1.3.22), encoded by CP017183_1_4138 or CP017183_1_417.
- L-Lyxulose <-> L-Lyxose in the cytosol. L-lyxose aldose-ketose-isomerase (EC 5.3.1.-), encoded by CP017183_1_4228.
- L-ribulose-5-phosphate <-> D-Xylulose5-phosphate in the cytosol. L-ribulose-5-phosphate 4-epimerase (EC 5.1.3.4), encoded by CP017183_1_4139 or CP017183_1_418 or CP017183_1_676.
- ATP + 3-Dehydro-L-gulonate -> H+ + ADP + 3-keto-L-gulonate-6-phosphate in the cytosol. ATP:3-dehydro-L-gulonate 6-phosphotransferase (EC 2.7.1.53), encoded by CP017183_1_4136.

Genes: CP017183_1_4136, CP017183_1_4228, CP017183_1_4138, CP017183_1_417, CP017183_1_4139, CP017183_1_418, CP017183_1_676